Biopterin metabolism in Homo sapiens
Subsystem of blankName (saracardoso/Metabolic_Models), a genome-scale metabolic model of Homo sapiens. It holds 27 reactions and 12 genes.

1. MAR04160, EC 3.5.4.16
   GTP + H2O → 6-[(1S,2R)-1,2-dihydroxy-3-triphosphooxypropyl]-7,8-dihydropterin + formate + H+  (cytosol)
   Genes: GCH1
   Evidence: PMID 10727395

2. MAR04163, EC 4.2.3.12
   6-[(1S,2R)-1,2-dihydroxy-3-triphosphooxypropyl]-7,8-dihydropterin → 6-pyruvoyltetrahydropterin + triphosphate  (cytosol)
   Genes: PTS
   Evidence: PMID 7493990

3. MAR04165, EC 1.1.1.153
   6-pyruvoyltetrahydropterin + 2 H+ + 2 NADPH ⇌ 2 NADP+ + tetrahydrobiopterin  (cytosol)
   Genes: SPR

4. MAR04523, EC 1.5.1.34
   dihydrobiopterin + H+ + NADPH ⇌ NADP+ + tetrahydrobiopterin  (cytosol)
   Genes: QDPR
   Evidence: PMID 7317032

5. L-Tryptophan, Tetrahydrobiopterin:Oxygen Oxidoreductase (5-Hydroxylating) (MAR02119), EC 1.14.16.4
   O2 + tetrahydrobiopterin + tryptophan → 5-hydroxy-L-tryptophan + dihydrobiopterin + H2O  (cytosol)
   Genes: TPH1 or TPH2

6. MAR08740
   5-methyl-THF + dihydrobiopterin → 5,10-methylene-THF + H+ + tetrahydrobiopterin  (cytosol) Closed in the default model.

7. MAR04166, EC 1.1.1.153, 1.1.1.220
   6-pyruvoyltetrahydropterin + H+ + NADPH → 6-lactoyl-5,6,7,8-tetrahydropterin + NADP+  (cytosol)
   Genes: SPR
   Evidence: PMID 1883349, 2511841

8. MAR04167, EC 1.1.1.153
   6-lactoyl-5,6,7,8-tetrahydropterin + H+ + NADPH → NADP+ + tetrahydrobiopterin  (cytosol)
   Genes: SPR
   Evidence: PMID 1883349

9. MAR04816, EC 3.1.3.1
   6-[(1S,2R)-1,2-dihydroxy-3-triphosphooxypropyl]-7,8-dihydropterin + 3 H2O → dihydroneopterin + 2 H+ + 3 Pi  (cytosol)
   Genes: ALPL or ALPP or ALPG or ALPI
   Evidence: PMID 1730777

10. MAR04817, EC 3.5.4.16
   2,5-diamino-6-(5-triphosphoryl-3,4-trihydroxy-2-oxopentyl)-amino-4-oxopyrimidine ⇌ 6-[(1S,2R)-1,2-dihydroxy-3-triphosphooxypropyl]-7,8-dihydropterin + H2O  (cytosol)
   Genes: GCH1
   Evidence: PMID 10727395

11. MAR04833, EC 3.5.4.16
   2,5-diaminopyrimidine nucleoside triphosphate + formate + H+ ⇌ formamidopyrimidine nucleoside triphosphate + H2O  (cytosol)
   Genes: GCH1
   Evidence: PMID 10727395

12. MAR04162, EC 3.5.4.16
   GTP + H2O → 6-[(1S,2R)-1,2-dihydroxy-3-triphosphooxypropyl]-7,8-dihydropterin + formate + H+  (nucleus)
   Genes: GCH1
   Evidence: PMID 10727395

13. MAR04818, EC 3.5.4.16
   2,5-diamino-6-(5-triphosphoryl-3,4-trihydroxy-2-oxopentyl)-amino-4-oxopyrimidine ⇌ 6-[(1S,2R)-1,2-dihydroxy-3-triphosphooxypropyl]-7,8-dihydropterin + H2O  (nucleus)
   Genes: GCH1
   Evidence: PMID 10727395

14. MAR08738, EC 4.2.3.12
   6-[(1S,2R)-1,2-dihydroxy-3-triphosphooxypropyl]-7,8-dihydropterin → 6-pyruvoyltetrahydropterin + triphosphate  (nucleus)
   Genes: PTS

15. MAR08739, EC 1.1.1.153
   6-pyruvoyltetrahydropterin + 2 H+ + 2 NADPH → 2 NADP+ + tetrahydrobiopterin  (nucleus)
   Genes: SPR

16. MAR04834, EC 3.5.4.16
   2,5-diaminopyrimidine nucleoside triphosphate + formate + H+ ⇌ formamidopyrimidine nucleoside triphosphate + H2O  (nucleus)
   Genes: GCH1
   Evidence: PMID 10727395

17. MAR04169, EC 3.5.4.16
   GTP + H2O → formamidopyrimidine nucleoside triphosphate  (cytosol)
   Genes: GCH1
   Evidence: PMID 10727395

18. MAR04170, EC 3.5.4.16
   GTP + H2O → formamidopyrimidine nucleoside triphosphate  (nucleus)
   Genes: GCH1
   Evidence: PMID 10727395

19. MAR04539, EC 4.2.1.96
   4alpha-hydroxytetrahydrobiopterin → H2O + O2-4a-cyclic-tetrahydrobiopterin  (cytosol)
   Genes: PCBD2 or PCBD1
   Evidence: PMID 10727395, 8921004, 10727395, 10727395, 10727395 Closed in the default model.

20. MAR04541, EC 4.2.1.96
   O2-4a-cyclic-tetrahydrobiopterin → quinonoid dihydrobiopterin  (cytosol)
   Genes: PCBD2 or PCBD1 Closed in the default model.

21. MAR04543, EC 4.2.1.96
   4alpha-hydroxytetrahydrobiopterin ⇌ H2O + quinonoid dihydrobiopterin  (cytosol)
   Genes: PCBD2 or PCBD1
   Evidence: PMID 1988938, 1355046, 10727395

22. MAR04540, EC 4.2.1.96
   4alpha-hydroxytetrahydrobiopterin → H2O + O2-4a-cyclic-tetrahydrobiopterin  (nucleus)
   Genes: PCBD2 or PCBD1
   Evidence: PMID 10727395, 8921004, 10727395, 10727395, 10727395 Closed in the default model.

23. MAR04542, EC 4.2.1.96
   O2-4a-cyclic-tetrahydrobiopterin → quinonoid dihydrobiopterin  (nucleus)
   Genes: PCBD2 or PCBD1
   Evidence: PMID 8921004 Closed in the default model.

24. MAR04544, EC 4.2.1.96
   4alpha-hydroxytetrahydrobiopterin → H2O + quinonoid dihydrobiopterin  (nucleus)
   Genes: PCBD2 or PCBD1
   Evidence: PMID 1988938, 1355046, 10727395 Closed in the default model.

25. MAR04835, EC 3.5.4.16
   2,5-diamino-6-(5-triphosphoryl-3,4-trihydroxy-2-oxopentyl)-amino-4-oxopyrimidine ⇌ 2,5-diaminopyrimidine nucleoside triphosphate  (cytosol)
   Genes: GCH1
   Evidence: PMID 10727395

26. MAR04836, EC 3.5.4.16
   2,5-diamino-6-(5-triphosphoryl-3,4-trihydroxy-2-oxopentyl)-amino-4-oxopyrimidine ⇌ 2,5-diaminopyrimidine nucleoside triphosphate  (nucleus)
   Genes: GCH1
   Evidence: PMID 10727395

27. MAR08538, EC 4.2.1.96
   4alpha-hydroxytetrahydrobiopterin → dihydrobiopterin + H2O  (cytosol)
   Genes: PCBD2 or PCBD1

Genes: GCH1, PTS, SPR, QDPR, PCBD2, PCBD1, ALPL, ALPP, ALPG, ALPI, TPH1, TPH2